One subsystem of SRR22360815_bin.4 (ParkinsonLab/Chicken_microbiome), a genome-scale metabolic model of an organism or community that the file does not name: 19 reactions and 3 genes.

1. Ethanol:NAD+ oxidoreductase, EC 1.1.1.1
   NAD + Ethanol ⇌ H+ + NADH + Acetaldehyde  (cytosol)
   Genes: k141_55619_2774_3931
   KEGG R00754; MetaNetX MNXR95725

2. propanoyl-CoA:phosphate propanoyltransferase, EC 2.3.1.222
   Phosphate + Propionyl-CoA ⇌ CoA + Propionyl phosphate  (cytosol)
   Genes: k141_39809_825_1823
   KEGG R00921; MetaNetX MNXR102416

3. Glycerol:NAD+ oxidoreductase, EC 1.1.1.1
   NAD + Glycerol ⇌ H+ + NADH + D-Glyceraldehyde  (cytosol)
   Genes: k141_55619_2774_3931
   KEGG R01036; MetaNetX MNXR95709

4. Retinol:NAD+ oxidoreductase, EC 1.1.1.1
   NAD + Retinol ⇌ H+ + NADH + Retinal  (cytosol)
   Genes: k141_55619_2774_3931
   KEGG R02124; MetaNetX MNXR103439

5. Propane-1,3-diol:NAD+ 1-oxidoreductase, EC 1.1.1.202
   H+ + NADH + Propanal ⇌ NAD + Optal  (cytosol)
   Genes: k141_55619_2774_3931
   KEGG R02377; MetaNetX MNXR95727

6. Phenylethylalcohol:NAD+ oxidoreductase, EC 1.1.1.1
   NAD + 2-phenylethanol ⇌ H+ + NADH + alpha-Tolualdehyde  (cytosol)
   Genes: k141_55619_2774_3931
   KEGG R02611; MetaNetX MNXR95722

7. ATP:branched-chain-fatty-acid 1-phosphotransferase, EC 2.7.2.7, 2.7.2.1, 2.7.2.15, 2.7.2.14
   H+ + ATP + Isobutyrate ⇌ ADP + 2-Methylpropionyl phosphate  (cytosol)
   Genes: k141_56204_293_1480
   KEGG R04002; MetaNetX MNXR108581

8. 4-Hydroxyphenylethanol:NAD+ oxidoreductase, EC 1.1.1.1
   NAD + Tyrosol ⇌ H+ + NADH + 4-Hydroxyphenylacetaldehyde  (cytosol)
   Genes: k141_55619_2774_3931
   KEGG R04304; MetaNetX MNXR108795

9. rxn03282, EC 1.1.1.1
   NAD + 5beta-Cholestane-3alpha,7alpha,26-triol ⇌ H+ + NADH + 3alpha,7alpha-Dihydroxy-5beta-cholestan-26-al  (cytosol)
   Genes: k141_55619_2774_3931
   KEGG R04805; MetaNetX MNXR109129

10. 3,4-Dihydroxyphenylethyleneglycol:NAD+ oxidoreductase, EC 1.1.1.1
   NAD + 3,4-Dihydroxyphenylethyleneglycol ⇌ H+ + NADH + 3,4-Dihydroxymandelaldehyde  (cytosol)
   Genes: k141_55619_2774_3931
   KEGG R04880; MetaNetX MNXR94833

11. 3-Methylbutanol:NAD(P) oxidoreductase, EC 1.1.1.1
   NAD + Isoamyl alcohol ⇌ H+ + NADH + 3-Methylbutanal  (cytosol)
   Genes: k141_55619_2774_3931
   MetaNetX MNXR95720

12. 1-hydroxymethylnaphthalene:NAD+ oxidoreductase, EC 1.1.1.1
   NAD + 1-Naphthalenemethanol ⇌ H+ + NADH + 1-Naphthaldehyde  (cytosol)
   Genes: k141_55619_2774_3931
   KEGG R06917; MetaNetX MNXR110642

13. (2-naphthyl)methanol:NAD+ oxidoreductase, EC 1.1.1.1
   NAD + (2-Naphthyl)methanol ⇌ H+ + NADH + 2-Naphthaldehyde  (cytosol)
   Genes: k141_55619_2774_3931
   KEGG R06927; MetaNetX MNXR110652

14. Trichloroethanol:NAD+ oxidoreductase, EC 1.1.1.1
   H+ + NADH + Chloral hydrate → H2O + NAD + Trichloroethanol  (cytosol)
   Genes: k141_55619_2774_3931
   KEGG R07105; MetaNetX MNXR110813

15. alcophosphamide:NAD+ oxidoreductase, EC 1.1.1.1
   H+ + NADH + Aldophosphamide ⇌ NAD + Alcophosphamide  (cytosol)
   Genes: k141_55619_2774_3931
   KEGG R08281; MetaNetX MNXR111836

16. 2-phenyl-1,3-propanediol monocarbamate:NAD+ oxidoreductase, EC 1.1.1.1
   NAD + 2-Phenyl-1,3-propanediol monocarbamate ⇌ H+ + NADH + 3-Carbamoyl-2-phenylpropionaldehyde  (cytosol)
   Genes: k141_55619_2774_3931
   KEGG R08306; MetaNetX MNXR111858

17. 4-hydroxy-5-phenyltetrahydro-1,3-oxazin-2-one:NAD+ oxidoreductase, EC 1.1.1.1
   NAD + 4-Hydroxy-5-phenyltetrahydro-1,3-oxazin-2-one ⇌ H+ + NADH + 5-Phenyl-1,3-oxazinane-2,4-dione  (cytosol)
   Genes: k141_55619_2774_3931
   KEGG R08310; MetaNetX MNXR111862

18. trans-3-Chloro-2-propene-1-ol:NAD+ oxidoreductase, EC 1.1.1.1
   NAD + trans-3-Chloro-2-propene-1-ol ⇌ H+ + NADH + 3-Chloroallyl aldehyde  (cytosol)
   Genes: k141_55619_2774_3931
   KEGG R05233; MetaNetX MNXR109409

19. cis-3-Chloro-2-propene-1-ol:NAD+ oxidoreductase, EC 1.1.1.1
   NAD + cis-3-Chloro-2-propene-1-ol ⇌ H+ + NADH + cis-3-Chloroallyl aldehyde  (cytosol)
   Genes: k141_55619_2774_3931
   KEGG R05234; MetaNetX MNXR109410

Subsystem: (S)-propane-1,2-diol degradation